One subsystem of SRR9205747.asm1 (Gibbons-Lab/2021_microbiome_course_data), a genome-scale metabolic model of an organism or community that the file does not name: 3 reactions and 3 genes.
The model file names no subsystems; reactions are grouped by the subsystem or pathway that their identifiers have in BiGG, VMH, KEGG or MetaCyc, so a group may be only a fragment of its pathway.

1. Dihydropyrimidinase (dihydrothymine), EC 3.5.2.2
   5,6-Dihydrothymine + H2O => 3-Ureidoisobutyrate + H+  (cytosol)
   Genes: k141_98_4

2. Dihydrouracil dehydrogenase (NADP), EC 1.3.1.2
   5,6-dihydrouracil + NADP+ <=> H+ + NADPH + Uracil  (cytosol)
   Genes: k141_0_7 or (k141_0_7 and k141_10_61)

3. Dihydrothymin dehydrogenase (NADP), EC 1.3.1.2
   5,6-Dihydrothymine + NADP+ <=> H+ + NADPH + Thymine  (cytosol)
   Genes: k141_0_7 or (k141_0_7 and k141_10_61)

Subsystem: Pyrimidine catabolism